Membrane Lipid Metabolism in Bacillus subtilis subsp. subtilis str. 168
Subsystem of bxh1_transposed_filled_constrained (YahyaFarooqi/AntiGEM), a genome-scale metabolic model of Bacillus subtilis subsp. subtilis str. 168. It holds 17 reactions and 10 genes.
The model file names no subsystems; reactions are grouped by the subsystem or pathway that their identifiers have in BiGG, VMH, KEGG or MetaCyc, so a group may be only a fragment of its pathway.

reaction | equation | compartment | EC | gene rule | PMID
Acetyl-CoA C-acyltransferase (butanoyl-CoA) (r) | Acetyl-CoA + Butanoyl-CoA <=> 3-Oxohexanoyl-CoA + CoA | cytosol | 2.3.1.9, 2.3.1.16 | fadA | -
3-hydroxyacyl-CoA dehydrogenase (3-oxohexanoyl-CoA) | 3-Oxohexanoyl-CoA + H+ + NADH <=> (S)-3-Hydroxyhexanoyl-CoA + NAD+ | cytosol | 1.1.1.35, 1.1.1.211 | fadN | -
3-hydroxyacyl-CoA dehydratase (3-hydroxyhexanoyl-CoA) | (S)-3-Hydroxyhexanoyl-CoA <=> H2O + Trans-Hex-2-enoyl-CoA | cytosol | 4.2.1.17, 4.2.1.74 | fadB or ldeF | -
Acetyl-CoA C-acyltransferase (hexanoyl-CoA) (r) | Acetyl-CoA + Hexanoyl-CoA (n-C6:0CoA) <=> 3-Oxooctanoyl-CoA + CoA | cytosol | 2.3.1.9 | fadA | -
3-hydroxyacyl-CoA dehydrogenase (3-oxooctanoyl-CoA) | 3-Oxooctanoyl-CoA + H+ + NADH <=> (S)-3-Hydroxyoctanoyl-CoA + NAD+ | cytosol | 1.1.1.35, 1.1.1.211 | fadN | -
3-hydroxyacyl-CoA dehydratase (3-hydroxyoctanoyl-CoA) | (S)-3-Hydroxyoctanoyl-CoA <=> H2O + Trans-Oct-2-enoyl-CoA | cytosol | 4.2.1.17, 4.2.1.74 | ldeF or fadB | -
Acetyl-CoA C-acyltransferase (octanoyl-CoA) (r) | Acetyl-CoA + Octanoyl-CoA (n-C8:0CoA) <=> 3-Oxodecanoyl-CoA + CoA | cytosol | 2.3.1.9, 2.3.1.16 | fadA | -
3-hydroxyacyl-CoA dehydrogenase (3-oxodecanoyl-CoA) | 3-Oxodecanoyl-CoA + H+ + NADH <=> (S)-3-Hydroxydecanoyl-CoA + NAD+ | cytosol | 1.1.1.35, 1.1.1.211 | fadN | -
3-hydroxyacyl-CoA dehydratase (3-hydroxydecanoyl-CoA) | (S)-3-Hydroxydecanoyl-CoA <=> Trans-Dec-2-enoyl-CoA + H2O | cytosol | 4.2.1.17, 4.2.1.74 | ldeF or fadB | -
Acetyl-CoA C-acyltransferase (tetradecanoyl-CoA) (r) | Acetyl-CoA + Tetradecanoyl-CoA (n-C14:0CoA) <=> 3-Oxohexadecanoyl-CoA + CoA | cytosol | 2.3.1.9, 2.3.1.16, 2.3.1.155 | fadA | -
3-hydroxyacyl-CoA dehydrogenase (3-oxohexadecanoyl-CoA) | 3-Oxohexadecanoyl-CoA + H+ + NADH <=> (S)-3-Hydroxyhexadecanoyl-CoA + NAD+ | cytosol | 1.1.1.35, 1.1.1.211 | fadN | -
3-hydroxyacyl-CoA dehydratase (3-hydroxyhexadecanoyl-CoA) | (S)-3-Hydroxyhexadecanoyl-CoA <=> H2O + Trans-Hexadec-2-enoyl-CoA | cytosol | 4.2.1.17, 4.2.1.74 | ldeF or fadB | -
Acetyl-CoA C-acetyltransferase | 2 Acetyl-CoA <=> Acetoacetyl-CoA + CoA | cytosol | 2.3.1.9 | mmgA | -
Acetyl-CoA carboxylase | Acetyl-CoA + ATP + Bicarbonate => ADP + H+ + Malonyl CoA + Phosphate | cytosol | 6.4.1.2 | accA and accD and accB and accC and birA | -
3-hydroxyacyl-CoA dehydrogenase (3-oxododecanoyl-CoA) | 3-Oxododecanoyl-CoA + H+ + NADH <=> (S)-3-Hydroxydodecanoyl-CoA + NAD+ | cytosol | 1.1.1.35, 1.1.1.211 | fadN | -
3-hydroxyacyl-CoA dehydrogenase (3-oxotetradecanoyl-CoA) | 3-Oxotetradecanoyl-CoA + H+ + NADH <=> (S)-3-Hydroxytetradecanoyl-CoA + NAD+ | cytosol | 1.1.1.35, 1.1.1.211 | fadN | -
3-hydroxyacyl-CoA dehydratase (3-hydroxytetradecanoyl-CoA) | (S)-3-Hydroxytetradecanoyl-CoA <=> H2O + Trans-Tetradec-2-enoyl-CoA | cytosol | 4.2.1.17, 4.2.1.74 | ldeF or fadB | -